folate transformations II in Maribacter algarum (ex Zhang et al. 2020)
Subsystem of Maribacter_algarum (AuReMe/HoloInteract), a genome-scale metabolic model of Maribacter algarum (ex Zhang et al. 2020). It holds 8 reactions and 8 genes.

1. 5-formyltetrahydrofolate cyclo-ligase (5-FORMYL-THF-CYCLO-LIGASE-RXN)
   a (6S)-5-formyltetrahydrofolate + ATP → a 5,10-methenyltetrahydrofolate + ADP + phosphate  (cytosol)
   Genes: FEE95_RS07350

2. bifunctional 5,10-methylenetetrahydrofolate dehydrogenase/5,10-methenyltetrahydrofolate cyclohydrolase (METHENYLTHFCYCLOHYDRO-RXN)
   a 5,10-methenyltetrahydrofolate + H2O ⇌ an N10-formyltetrahydrofolate + H+  (cytosol)
   Genes: FEE95_RS01220

3. bifunctional 5,10-methylenetetrahydrofolate dehydrogenase/5,10-methenyltetrahydrofolate cyclohydrolase (METHYLENETHFDEHYDROG-NADP-RXN)
   a 5,10-methylenetetrahydrofolate + NADP+ ⇌ a 5,10-methenyltetrahydrofolate + NADPH  (cytosol)
   Genes: FEE95_RS01220

4. methionine synthase (HOMOCYSMETB12-RXN)
   a 5-methyltetrahydrofolate + L-homocysteine → L-methionine + a tetrahydrofolate  (cytosol)
   Genes: FEE95_RS16630

5. glycine cleavage system aminomethyltransferase GcvT (GCVMULTI-RXN)
   glycine + a tetrahydrofolate + NAD+ ⇌ a 5,10-methylenetetrahydrofolate + ammonium + CO2 + NADH  (cytosol)
   Genes: (FEE95_RS02225) or (FEE95_RS14535)

6. serine hydroxymethyltransferase (GLYOHMETRANS-RXN)
   L-serine + a tetrahydrofolate ⇌ glycine + a 5,10-methylenetetrahydrofolate + H2O  (cytosol)
   Genes: FEE95_RS10595

7. thymidylate synthase (THYMIDYLATESYN-RXN)
   a 5,10-methylenetetrahydrofolate + dUMP → dTMP + a 7,8-dihydrofolate  (cytosol)
   Genes: FEE95_RS16830

8. dihydrofolate reductase (DIHYDROFOLATEREDUCT-RXN)
   a 7,8-dihydrofolate + NADPH + H+ → a tetrahydrofolate + NADP+  (cytosol)
   Genes: FEE95_RS16865